One subsystem of KBase model GCF_000512915.1, a genome-scale metabolic model of Barnesiella viscericola DSM 18177: 6 reactions and 6 genes.
The model file names no subsystems; reactions are grouped by the subsystem or pathway that their identifiers have in BiGG, VMH, KEGG or MetaCyc, so a group may be only a fragment of its pathway.

1. (S)-Malate:NADP+ oxidoreductase(oxaloacetate-decarboxylating), EC 1.1.1.40
   NADP + L-Malate => NADPH + CO2 + Pyruvate  (cytosol)
   Genes: BARVI_RS12590

2. ATP:pyruvate,water phosphotransferase, EC 2.7.9.2
   H2O + ATP + Pyruvate => Phosphate + AMP + Phosphoenolpyruvate + 3 H+  (cytosol)
   Genes: BARVI_RS02595

3. ATP:pyruvate,phosphate phosphotransferase, EC 2.7.9.1
   ATP + Phosphate + Pyruvate <=> PPi + AMP + Phosphoenolpyruvate + 2 H+  (cytosol)
   Genes: ppdK

4. phosphate:oxaloacetate carboxy-lyase (adding phosphate;phosphoenolpyruvate-forming), EC 4.1.1.31
   H2O + CO2 + Phosphoenolpyruvate => Phosphate + Oxaloacetate + H+  (cytosol)

5. oxaloacetate carboxy-lyase (pyruvate-forming), EC 1.1.1.38, 1.1.1.40, 4.1.1.112
   Oxaloacetate + H+ => CO2 + Pyruvate  (cytosol)
   Genes: BARVI_RS09535 or BARVI_RS04355

6. (R)-S-Lactoylglutathione methylglyoxal-lyase (isomerizing), EC 4.4.1.5
   (R)-S-Lactoylglutathione <=> GSH + 2-Oxopropanal  (cytosol)
   Genes: BARVI_RS01175

Genes: BARVI_RS02595, BARVI_RS09535, BARVI_RS04355, ppdK, BARVI_RS12590, BARVI_RS01175

Subsystem: Pyruvate metabolism